Plant polysaccharide degradation in Streptococcus pneumoniae GA41301
Subsystem of AGORA2 Streptococcus pneumoniae GA41301, a genome-scale metabolic model of Streptococcus pneumoniae GA41301, version 2.01. It holds 8 reactions and 1 gene.

1. a-galactosidase (melibiose) (GALS3), EC 3.2.1.22
   H2O + Melibiose -> D-Galactose + D-glucose  (cytosol)
   Genes: SPAR68_RS12770

2. a-galactosidase (stachyose) (STYSGH), EC 3.2.1.22
   H2O + Stachyose <-> D-Galactose + Raffinose  (cytosol)
   Genes: SPAR68_RS12770

3. Raffinose galactohydrolase (RAFGH), EC 3.2.1.22
   H2O + Raffinose -> D-Galactose + Sucrose  (cytosol)
   Genes: SPAR68_RS12770

4. sucrose hydrolyzing enzyme (SUCR), EC 3.2.1.26
   H2O + Sucrose -> D-Fructose + D-glucose  (cytosol)

5. Inulin degradation by beta-2->1-fructanase (INULINASE)
   29 H2O + Chicory inulin -> 29 D-Fructose + D-glucose  (cytosol)

6. Beta-2-1 fructan degradation, extracellular (KESTOASEe), EC 3.2.1.65
   2 H2O + Kestose (2 fru, 1 glc inulin-type fructo-oligosaccharide) -> 2 D-Fructose + D-glucose  (extracellular space)

7. Beta-2-1 fructan degradation, extracellular (KESTOPTASEe), EC 3.2.1.65
   4 H2O + Kestopentaose (4 fru, 1 glc inulin-type fructo-oligosaccharide) -> 4 D-Fructose + D-glucose  (extracellular space)

8. Beta-2-1 fructan degradation, extracellular (KESTOTTRASEe), EC 3.2.1.65
   3 H2O + Kestotetraose (3 fru, 1 glc inulin-type fructo-oligosaccharide) -> 3 D-Fructose + D-glucose  (extracellular space)